Pantothenate and CoA biosynthesis in Nocardia nova SH22a
Subsystem of KBase model GCF_000523235.1, a genome-scale metabolic model of Nocardia nova SH22a. It holds 11 reactions and 13 genes.
The model file names no subsystems; reactions are grouped by the subsystem or pathway that their identifiers have in BiGG, VMH, KEGG or MetaCyc, so a group may be only a fragment of its pathway.

1. CoA:apo-[acyl-carrier-protein] pantetheinephosphotransferase (rxn06023_c0), EC 2.7.8.-, 2.7.8.7
   CoA + apo-ACP ⇌ Adenosine 3-5-bisphosphate + ACP  (cytosol)
   Genes: NONO_RS30675

2. ATP:pantothenate 4'-phosphotransferase (rxn12510_c0), EC 2.7.1.33
   ATP + PAN ⇌ ADP + H+ + 4-phosphopantothenate  (cytosol)
   Genes: NONO_RS02155 or (NONO_RS32240 and NONO_RS09980)

3. (R)-4'-Phosphopantothenate:L-cysteine ligase (rxn09177_c0), EC 6.3.2.5
   CTP + L-Cysteine + 4-phosphopantothenate → PPi + CMP + 2 H+ + (R)-4'-Phosphopantothenoyl-L-cysteine  (cytosol)
   Genes: NONO_RS22290

4. N-[(R)-4'-Phosphopantothenoyl]-L-cysteine carboxy-lyase (rxn02341_c0), EC 4.1.1.36
   H+ + (R)-4'-Phosphopantothenoyl-L-cysteine → CO2 + Phosphopantetheine  (cytosol)
   Genes: NONO_RS22290

5. ATP:pantetheine-4'-phosphate adenylyltransferase (rxn02175_c0), EC 2.7.7.3
   ATP + Phosphopantetheine ⇌ PPi + Dephospho-CoA  (cytosol)
   Genes: NONO_RS27885

6. ATP:dephospho-CoA 3'-phosphotransferase (rxn00100_c0), EC 2.7.1.24
   ATP + Dephospho-CoA → ADP + CoA + H+  (cytosol)
   Genes: NONO_RS12370

7. (R)-4'-Phosphopantothenate:L-cysteine ligase (rxn12512_c0), EC 6.3.2.5, 6.3.2.51
   ATP + L-Cysteine + 4-phosphopantothenate → PPi + AMP + 2 H+ + (R)-4'-Phosphopantothenoyl-L-cysteine  (cytosol)
   Genes: NONO_RS22290

8. (R)-Pantoate:NADP+ 2-oxidoreductase (rxn01790_c0), EC 1.1.1.169
   NADP + Pantoate ⇌ NADPH + H+ + 2-Dehydropantoate  (cytosol)
   Genes: NONO_RS28180 or (NONO_RS15125 and NONO_RS16850)

9. 5,10-Methylenetetrahydrofolate:3-methyl-2-oxobutanoate hydroxymethyltransferase (rxn00912_c0), EC 2.1.2.11
   H2O + 3-Methyl-2-oxobutanoate + 5-10-Methylenetetrahydrofolate ⇌ Tetrahydrofolate + 2-Dehydropantoate  (cytosol)
   Genes: NONO_RS10725

10. 2,3-Dihydroxy-3-methylbutanoate:NADP+ oxidoreductase (isomerizing) (rxn02186_c0), EC 1.1.1.86
   NADPH + H+ + ALCTT ⇌ NADP + 2,3-Dihydroxy-isovalerate  (cytosol)
   Genes: NONO_RS28180

11. 2,3-Dihydroxy-3-methylbutanoate hydro-lyase (rxn00898_c0), EC 4.2.1.9
   2,3-Dihydroxy-isovalerate → H2O + 3-Methyl-2-oxobutanoate  (cytosol)
   Genes: NONO_RS24450 and NONO_RS28200